Glycoprotein Metabolism in an organism or community that the file does not name
Subsystem of iNpar (maureencarey/paradigm), a genome-scale metabolic model of an organism or community that the file does not name. It holds 3 reactions.
The model file names no subsystems; reactions are grouped by the subsystem or pathway that their identifiers have in BiGG, VMH, KEGG or MetaCyc, so a group may be only a fragment of its pathway.

- Dolichyl phosphate D mannose → Dolichol phosphate C15H27O4P + H+ + Mannan in the cytoplasm. Dolichyl phosphate mannose  protein mannosyltransferase  endoplasmic reticular, no gene assigned.
- GDP-D-mannose + alpha D mannosyl 2 beta D mannosyl diacetylchitobiosyldiphosphodolichol → GDP + H+ + alpha D mannosyl 3 beta D mannosyl diacetylchitodiphosphodolichol in the cytoplasm. Glycolipid 1 2 alpha D mannosyltransferase  Golgi apparatus (EC 2.4.1.131), no gene assigned.
- GDP-D-mannose + alpha D mannosyl 3 beta D mannosyl diacetylchitodiphosphodolichol → GDP + H+ + alpha D Mannosyl 4 beta D mannosyl diacetylchitobiosyldiphosphodolichol in the cytoplasm. Glycolipid 1 2 alpha D mannosyltransferase  Golgi apparatus (EC 2.4.1.131), no gene assigned.